Propanoate metabolism in an organism or community that the file does not name
Subsystem of 644 (emmaatlls/git_repository_emma), a genome-scale metabolic model of an organism or community that the file does not name. It holds 7 reactions and 6 genes.
The model file names no subsystems; reactions are grouped by the subsystem or pathway that their identifiers have in BiGG, VMH, KEGG or MetaCyc, so a group may be only a fragment of its pathway.

1. Acetoacetyl-CoA:acetate CoA-transferase (AACOAT), EC 6.2.1.16
   Acetoacetate + ATP + CoA -> Acetoacetyl-CoA + AMP + Diphosphate  (cytosol)
   Genes: JMCDPC_00524

2. Acetyl-CoA synthase (propionate) (ACS2), EC 6.2.1.17
   ATP + CoA + Propionate (n-C3:0) -> AMP + Propanoyl-CoA + Diphosphate  (cytosol)
   Genes: JMCDPC_00524

3. PACPT_1
   CoA + Propionyladenylate <-> AMP + Propanoyl-CoA  (cytosol)
   Genes: JMCDPC_03705

4. Propionyl-CoA carboxylase (PPCOAC), EC 6.4.1.3
   ATP + Bicarbonate + Propanoyl-CoA -> ADP + H+ + (S)-Methylmalonyl-CoA + Phosphate  (cytosol)
   Genes: JMCDPC_00839 or JMCDPC_01154

5. PPNDH2
   FAD + Propanoyl-CoA <-> FADH2 + Propenoyl-CoA  (cytosol)
   Genes: JMCDPC_00306 or JMCDPC_03121

6. APAT_1
   ATP + Propionate (n-C3:0) <-> Propionyladenylate + Diphosphate  (cytosol)
   Genes: JMCDPC_03705

7. (S)-Methylmalonate semialdehyde:NAD+ oxidoreductase (CoA-propanoylating) (MMTSAO), EC 1.2.1.27
   CoA + (S)-Methylmalonate semialdehyde + NAD+ -> CO2 + NADH + Propanoyl-CoA  (cytosol)
   Genes: JMCDPC_00306 or JMCDPC_03121

Genes: JMCDPC_00524, JMCDPC_03705, JMCDPC_00306, JMCDPC_03121, JMCDPC_00839, JMCDPC_01154